2015_04_16_model (marichards/methanococcus): One carbon pool by folate
Organism: an organism or community that the file does not name
3 reactions and 1 gene.
The model file names no subsystems; reactions are grouped by the subsystem or pathway that their identifiers have in BiGG, VMH, KEGG or MetaCyc, so a group may be only a fragment of its pathway.

1. 5,6,7,8-Tetrahydrofolate:NADP+ oxidoreductase, EC 1.5.1.3
   H + NADPH + Dihydrofolate -> NADP + Tetrahydrofolate  (cytosol)

2. 5-methyltetrahydrofolate:NAD+ oxidoreductase, EC 1.5.1.20
   H + NADH + 5-10-Methylenetetrahydrofolate -> NAD + 5-Methyltetrahydrofolate  (cytosol)
   Genes: mmp0981

3. dihydrofolate reductase, EC 1.5.1.3
   2 H + 2 NADPH + Folate -> 2 NADP + Tetrahydrofolate  (cytosol)